One subsystem of BU (cumbof/muODE), a genome-scale metabolic model of an organism or community that the file does not name: 87 reactions and 12 genes.

1. L-Leucine:2-oxoglutarate aminotransferase, EC 2.6.1.42
   2-Oxoglutarate + L-Leucine <-> L-Glutamate + 4MOP  (cytosol)
   Genes: CP102263_1_272

2. L-Valine:2-oxoglutarate aminotransferase, EC 2.6.1.42
   2-Oxoglutarate + L-Valine <-> L-Glutamate + 3-Methyl-2-oxobutanoate  (cytosol)
   Genes: CP102263_1_272

3. L-Isoleucine:2-oxoglutarate aminotransferase, EC 2.6.1.42
   2-Oxoglutarate + L-Isoleucine <-> L-Glutamate + 3MOP  (cytosol)
   Genes: CP102263_1_272

4. Dodecanoyl-[acyl-carrier protein]:malonyl-CoA C-acyltransferase(decarboxylating, oxoacyl- and enoyl-reducing), EC 2.3.1.85, 2.3.1.86
   H+ + NADH + (2E)-Dodecenoyl-[acp] -> NAD + Dodecanoyl-ACP  (cytosol)
   Genes: CP102263_1_461 or CP102263_1_597 or CP102263_1_758

5. dodecanoyl-[acyl-carrier-protein]:malonyl-[acyl-carrier-protein] C-acyltransferase (decarboxylating), EC 2.3.1.85, 2.3.1.86
   H+ + Dodecanoyl-ACP + Malonyl-acyl-carrierprotein- -> CO2 + 3-oxotetradecanoyl-acp + ACP  (cytosol)
   Genes: CP102263_1_1117 or CP102263_1_3416 or CP102263_1_368 or CP102263_1_461 or CP102263_1_597 or CP102263_1_758

6. (3R)-3-Hydroxytetradecanoyl-[acyl-carrier-protein]:NADP+ oxidoreductase, EC 2.3.1.85, 2.3.1.86
   NADP + HMA <-> H+ + NADPH + 3-oxotetradecanoyl-acp  (cytosol)
   Genes: CP102263_1_1334 or CP102263_1_461 or CP102263_1_597 or CP102263_1_758

7. Dodecanoyl-[acyl-carrier-protein] hydrolase, EC 3.1.2.21
   H2O + Dodecanoyl-ACP -> H+ + ACP + ddca  (cytosol)
   Genes: CP102263_1_1448 or CP102263_1_3576

8. (3R)-3-Hydroxybutanoyl-[acyl-carrier-protein] hydro-lyase, EC 4.2.1.59
   (R)-3-Hydroxybutanoyl-[acyl-carrier protein] -> H2O + But-2-enoyl-[acyl-carrier protein]  (cytosol)
   Genes: CP102263_1_1678

9. Butyryl-[acyl-carrier protein]:malonyl-CoA C-acyltransferase(decarboxylating, oxoacyl- and enoyl-reducing), EC 2.3.1.85, 2.3.1.86
   H+ + NADH + But-2-enoyl-[acyl-carrier protein] -> NAD + Butyryl-ACP  (cytosol)
   Genes: CP102263_1_461 or CP102263_1_597 or CP102263_1_758

10. butyryl-[acyl-carrier protein]:malonyl-[acyl-carrier-protein] C-acyltransferase (decarboxylating), EC 2.3.1.85, 2.3.1.86
   H+ + Butyryl-ACP + Malonyl-acyl-carrierprotein- -> CO2 + 3-Oxohexanoyl-[acp] + ACP  (cytosol)
   Genes: CP102263_1_1117 or CP102263_1_3416 or CP102263_1_368 or CP102263_1_461 or CP102263_1_597 or CP102263_1_758

11. (3R)-3-Hydroxyhexanoyl-[acyl-carrier-protein]:NADP+ oxidoreductase, EC 2.3.1.85, 2.3.1.86
   NADP + D-3-Hydroxyhexanoyl-[acp] <-> H+ + NADPH + 3-Oxohexanoyl-[acp]  (cytosol)
   Genes: CP102263_1_1334 or CP102263_1_461 or CP102263_1_597 or CP102263_1_758

12. Butyryl-[acyl-carrier protein]:malonyl-CoA C-acyltransferase(decarboxylating, oxoacyl- and enoyl-reducing and thioester-hydrolysing), EC 1.3.1.10, 1.3.1.104, 1.3.1.39
   H+ + NADPH + But-2-enoyl-[acyl-carrier protein] -> NADP + Butyryl-ACP  (cytosol)
   Genes: CP102263_1_3252

13. 3-hydroxyacyl-[acyl-carrier-protein] dehydratase (n-C4:0), EC 4.2.1.59
   (R)-3-Hydroxyacyl-[acyl-carrier protein] <-> H2O + But-2-enoyl-[acyl-carrier protein]  (cytosol)
   Genes: CP102263_1_1678

14. (3R)-3-Hydroxybutanoyl-[acyl-carrier-protein] hydro-lyase, EC 2.3.1.85, 2.3.1.86
   D-3-Hydroxyhexanoyl-[acp] <-> H2O + (2E)-Hexenoyl-[acp]  (cytosol)
   Genes: CP102263_1_1678 or CP102263_1_461 or CP102263_1_597 or CP102263_1_758

15. Hexanoyl-[acyl-carrier protein]:malonyl-CoA C-acyltransferase(decarboxylating, oxoacyl- and enoyl-reducing), EC 2.3.1.85, 2.3.1.86
   H+ + NADH + (2E)-Hexenoyl-[acp] -> NAD + Hexanoyl-ACP  (cytosol)
   Genes: CP102263_1_461 or CP102263_1_597 or CP102263_1_758

16. hexanoyl-[acyl-carrier protein]:malonyl-[acyl-carrier-protein] C-acyltransferase (decarboxylating), EC 2.3.1.85, 2.3.1.86
   H+ + Hexanoyl-ACP + Malonyl-acyl-carrierprotein- -> CO2 + 3-oxooctanoyl-acp + ACP  (cytosol)
   Genes: CP102263_1_1117 or CP102263_1_3416 or CP102263_1_368 or CP102263_1_461 or CP102263_1_597 or CP102263_1_758

17. (3R)-3-Hydroxyoctanoyl-[acyl-carrier-protein]:NADP+ oxidoreductase, EC 2.3.1.85, 2.3.1.86
   NADP + (R)-3-Hydroxyoctanoyl-[acyl-carrier protein] <-> H+ + NADPH + 3-oxooctanoyl-acp  (cytosol)
   Genes: CP102263_1_1334 or CP102263_1_461 or CP102263_1_597 or CP102263_1_758

18. Hexanoyl-[acyl-carrier protein]:oxoacyl- and enoyl-reducing and thioester-hydrolysing), EC 2.3.1.85, 2.3.1.86
   H+ + NADPH + (2E)-Hexenoyl-[acp] -> NADP + Hexanoyl-ACP  (cytosol)
   Genes: CP102263_1_3252 or CP102263_1_461 or CP102263_1_597 or CP102263_1_758

19. (3R)-3-Hydroxypalmitoyl-[acyl-carrier-protein] hydro-lyase, EC 2.3.1.85, 2.3.1.86
   R-3-hydroxypalmitoyl-acyl-carrierprotein- <-> H2O + (2E)-Hexadecenoyl-[acp]  (cytosol)
   Genes: CP102263_1_1678 or CP102263_1_461 or CP102263_1_597 or CP102263_1_758

20. Hexadecanoyl-[acyl-carrier protein]:malonyl-CoA C-acyltransferase(decarboxylating, oxoacyl- and enoyl-reducing), EC 2.3.1.85, 2.3.1.86
   H+ + NADH + (2E)-Hexadecenoyl-[acp] -> NAD + hexadecanoyl-acp  (cytosol)
   Genes: CP102263_1_461 or CP102263_1_597 or CP102263_1_758

21. Hexadecanoyl-[acyl-carrier protein:malonyl-CoA C-acyltransferase(decarboxylating, oxoacyl- and enoyl-reducing and thioester-hydrolysing), EC 2.3.1.85, 2.3.1.86
   H+ + NADPH + (2E)-Hexadecenoyl-[acp] -> NADP + hexadecanoyl-acp  (cytosol)
   Genes: CP102263_1_3252 or CP102263_1_461 or CP102263_1_597 or CP102263_1_758

22. trans hexadecenoyl-[acp] reductase, EC 1.3.1.9
   H+ + NADH + (2E)-Hexadecenoyl-[acp] -> NAD + Palmitoyl-ACP  (cytosol)

23. trans hexadecenoyl-[acp] reductase (NADPH, B-specific), EC 1.3.1.10, 1.3.1.104, 1.3.1.39
   H+ + NADPH + (2E)-Hexadecenoyl-[acp] <-> NADP + Palmitoyl-ACP  (cytosol)
   Genes: CP102263_1_3252

24. (3R)-3-Hydroxybutanoyl-[acyl-carrier-protein] hydro-lyase, EC 2.3.1.85, 2.3.1.86
   (R)-3-Hydroxyoctanoyl-[acyl-carrier protein] -> H2O + (2E)-Octenoyl-[acp]  (cytosol)
   Genes: CP102263_1_1678 or CP102263_1_461 or CP102263_1_597 or CP102263_1_758

25. Octanoyl-[acyl-carrier protein]:malonyl-CoA C-acyltransferase(decarboxylating, oxoacyl- and enoyl-reducing), EC 2.3.1.85, 2.3.1.86
   H+ + NADH + (2E)-Octenoyl-[acp] -> NAD + Octanoyl-ACP  (cytosol)
   Genes: CP102263_1_461 or CP102263_1_597 or CP102263_1_758

26. Octanoyl-[acyl-carrier protein]:malonyl-[acyl-carrier-protein] C-acyltransferase (decarboxylating), EC 2.3.1.85, 2.3.1.86
   H+ + Octanoyl-ACP + Malonyl-acyl-carrierprotein- -> CO2 + 3-oxodecanoyl-acp + ACP  (cytosol)
   Genes: CP102263_1_1117 or CP102263_1_3416 or CP102263_1_368 or CP102263_1_461 or CP102263_1_597 or CP102263_1_758

27. (3R)-3-Hydroxydecanoyl-[acyl-carrier-protein]:NADP+ oxidoreductase, EC 2.3.1.85, 2.3.1.86
   H+ + NADPH + 3-oxodecanoyl-acp -> NADP + (R)-3-Hydroxydecanoyl-[acyl-carrier protein]  (cytosol)
   Genes: CP102263_1_1334 or CP102263_1_461 or CP102263_1_597 or CP102263_1_758

28. (3R)-3-Hydroxybutanoyl-[acyl-carrier-protein] hydro-lyase, EC 2.3.1.85, 2.3.1.86
   (R)-3-Hydroxydecanoyl-[acyl-carrier protein] <-> H2O + (2E)-Decenoyl-[acp]  (cytosol)
   Genes: CP102263_1_1678 or CP102263_1_461 or CP102263_1_597 or CP102263_1_758

29. Decanoyl-[acyl-carrier protein]:malonyl-CoA C-acyltransferase(decarboxylating, oxoacyl- and enoyl-reducing), EC 2.3.1.85, 2.3.1.86
   H+ + NADH + (2E)-Decenoyl-[acp] -> NAD + Decanoyl-ACP  (cytosol)
   Genes: CP102263_1_461 or CP102263_1_597 or CP102263_1_758

30. Decanoyl-[acyl-carrier protein]:malonyl-[acyl-carrier-protein] C-acyltransferase (decarboxylating), EC 2.3.1.85, 2.3.1.86
   H+ + Decanoyl-ACP + Malonyl-acyl-carrierprotein- -> CO2 + 3-oxododecanoyl-acp + ACP  (cytosol)
   Genes: CP102263_1_1117 or CP102263_1_3416 or CP102263_1_368 or CP102263_1_461 or CP102263_1_597 or CP102263_1_758

31. (3R)-3-Hydroxydodecanoyl-[acyl-carrier-protein]:NADP+ oxidoreductase, EC 2.3.1.85, 2.3.1.86
   NADP + D-3-Hydroxydodecanoyl-[acp] <-> H+ + NADPH + 3-oxododecanoyl-acp  (cytosol)
   Genes: CP102263_1_1334 or CP102263_1_461 or CP102263_1_597 or CP102263_1_758

32. fatty-acyl-ACP hydrolase, EC 3.1.2.14
   H2O + Decanoyl-ACP -> H+ + ACP + Decanoate  (cytosol)

33. Decanoyl-[acyl-carrier protein]:malonyl-CoA C-acyltransferase(decarboxylating, oxoacyl- and enoyl-reducing and thioester-hydrolysing), EC 2.3.1.85, 2.3.1.86
   H+ + NADPH + (2E)-Decenoyl-[acp] -> NADP + Decanoyl-ACP  (cytosol)
   Genes: CP102263_1_3252 or CP102263_1_461 or CP102263_1_597 or CP102263_1_758

34. fatty-acyl-ACP hydrolase, EC 3.1.2.14
   H2O + Octanoyl-ACP -> H+ + ACP + octanoate  (cytosol)

35. Octanoyl-[acyl-carrier protein]:malonyl-CoA C-acyltransferase(decarboxylating, oxoacyl- and enoyl-reducing and thioester-hydrolysing), EC 2.3.1.85, 2.3.1.86
   H+ + NADPH + (2E)-Octenoyl-[acp] -> NADP + Octanoyl-ACP  (cytosol)
   Genes: CP102263_1_3252 or CP102263_1_461 or CP102263_1_597 or CP102263_1_758

36. (3R)-3-Hydroxypalmitoyl-[acyl-carrier-protein] hydro-lyase, EC 2.3.1.85, 2.3.1.86
   HMA <-> H2O + (2E)-Tetradecenoyl-[acp]  (cytosol)
   Genes: CP102263_1_1678 or CP102263_1_461 or CP102263_1_597 or CP102263_1_758

37. Tetradecanoyl-[acyl-carrier protein]:malonyl-CoA C-acyltransferase(decarboxylating, oxoacyl- and enoyl-reducing), EC 2.3.1.85, 2.3.1.86
   H+ + NADH + (2E)-Tetradecenoyl-[acp] -> NAD + Myristoyl-ACP  (cytosol)
   Genes: CP102263_1_461 or CP102263_1_597 or CP102263_1_758

38. Tetradecanoyl-[acyl-carrier protein]:malonyl-[acyl-carrier-protein] C-acyltransferase (decarboxylating), EC 2.3.1.85, 2.3.1.86
   H+ + Myristoyl-ACP + Malonyl-acyl-carrierprotein- -> CO2 + 3-oxohexadecanoyl-acp + ACP  (cytosol)
   Genes: CP102263_1_1117 or CP102263_1_3416 or CP102263_1_368 or CP102263_1_461 or CP102263_1_597 or CP102263_1_758

39. (3R)-3-Hydroxypalmitoyl-[acyl-carrier-protein]:NADP+ oxidoreductase, EC 2.3.1.85, 2.3.1.86
   NADP + R-3-hydroxypalmitoyl-acyl-carrierprotein- <-> H+ + NADPH + 3-oxohexadecanoyl-acp  (cytosol)
   Genes: CP102263_1_1334 or CP102263_1_461 or CP102263_1_597 or CP102263_1_758

40. fatty-acyl-ACP hydrolase, EC 3.1.2.14
   H2O + Myristoyl-ACP -> H+ + ACP + Myristic acid  (cytosol)

41. Tetradecanoyl-[acyl-carrier protein]:malonyl-CoA C-acyltransferase(decarboxylating, oxoacyl- and enoyl-reducing and thioester-hydrolysing), EC 2.3.1.85, 2.3.1.86
   H+ + NADPH + (2E)-Tetradecenoyl-[acp] -> NADP + Myristoyl-ACP  (cytosol)
   Genes: CP102263_1_3252 or CP102263_1_461 or CP102263_1_597 or CP102263_1_758

42. (3R)-3-Hydroxybutanoyl-[acyl-carrier protein]:NADP+ oxidoreductase, EC 2.3.1.85, 2.3.1.86
   NADP + (R)-3-Hydroxybutanoyl-[acyl-carrier protein] <-> H+ + NADPH + Acetoacetyl-ACP  (cytosol)
   Genes: CP102263_1_1334 or CP102263_1_461 or CP102263_1_597 or CP102263_1_758

43. Acyl-[acyl-carrier-protein]:malonyl-[acyl-carrier-protein] C-acyltransferase (decarboxylating), EC 2.3.1.85, 2.3.1.86
   H+ + Malonyl-acyl-carrierprotein- + Acetyl-ACP -> CO2 + Acetoacetyl-ACP + ACP  (cytosol)
   Genes: CP102263_1_1117 or CP102263_1_3416 or CP102263_1_368 or CP102263_1_461 or CP102263_1_597 or CP102263_1_758

44. Dodecanoyl-[acyl-carrier protein]: malonyl-CoA C-acyltransferase(decarboxylating, oxoacyl- and enoyl-reducing and thioester-hydrolysing), EC 2.3.1.85, 2.3.1.86
   H+ + NADPH + (2E)-Dodecenoyl-[acp] -> NADP + Dodecanoyl-ACP  (cytosol)
   Genes: CP102263_1_3252 or CP102263_1_461 or CP102263_1_597 or CP102263_1_758

45. 4-methyl-3-oxo-hexanoyl-ACP:NADP+ oxidoreductase, EC 1.1.1.100
   H+ + NADPH + 4-methyl-3-oxo-hexanoyl-ACP <-> NADP + 4-methyl-3-hydroxy-hexanoyl-ACP  (cytosol)
   Genes: CP102263_1_1334

46. 6-methyl-3-oxo-octanoyl-ACP:NADP+ oxidoreductase, EC 1.1.1.100
   H+ + NADPH + 6-methyl-3-oxo-octanoyl-ACP <-> NADP + 6-methyl-3-hydroxy-octanoyl-ACP  (cytosol)
   Genes: CP102263_1_1334

47. 8-methyl-3-oxo-decanoyl-ACP:NADP+ oxidoreductase, EC 1.1.1.100
   H+ + NADPH + 8-methyl-3-oxo-decanoyl-ACP <-> NADP + 8-methyl-3-hydroxy-decanoyl-ACP  (cytosol)
   Genes: CP102263_1_1334

48. 10-methyl-3-oxo-dodecanoyl-ACP:NADP+ oxidoreductase, EC 1.1.1.100
   H+ + NADPH + 10-methyl-3-oxo-dodecanoyl-ACP <-> NADP + 10-methyl-3-hydroxy-dodecanoyl-ACP  (cytosol)
   Genes: CP102263_1_1334

49. 12-methyl-3-oxo-tetra-decanoyl-ACP:NADP+ oxidoreductase, EC 1.1.1.100
   H+ + NADPH + 12-methyl-3-oxo-tetra-decanoyl-ACP <-> NADP + 12-methyl-3-hydroxy-tetra-decanoyl-ACP  (cytosol)
   Genes: CP102263_1_1334

50. 14-methyl-3-oxo-hexa-decanoyl-ACP:NADP+ oxidoreductase, EC 1.1.1.100
   H+ + NADPH + 14-methyl-3-oxo-hexa-decanoyl-ACP <-> NADP + 14-methyl-3-hydroxy-hexa-decanoyl-ACP  (cytosol)
   Genes: CP102263_1_1334

51. 5-methyl-3-oxo-hexanoyl-ACP:NADP+ oxidoreductase, EC 1.1.1.100
   H+ + NADPH + 5-methyl-3-oxo-hexanoyl-ACP <-> NADP + 5-methyl-3-hydroxy-hexanoyl-ACP  (cytosol)
   Genes: CP102263_1_1334

52. 7-methyl-3-oxo-octanoyl-ACP:NADP+ oxidoreductase, EC 1.1.1.100
   H+ + NADPH + 7-methyl-3-oxo-octanoyl-ACP <-> NADP + 7-methyl-3-hydroxy-octanoyl-ACP  (cytosol)
   Genes: CP102263_1_1334

53. 9-methyl-3-oxo-decanoyl-ACP:NADP+ oxidoreductase, EC 1.1.1.100
   H+ + NADPH + 9-methyl-3-oxo-decanoyl-ACP <-> NADP + 9-methyl-3-hydroxy-decanoyl-ACP  (cytosol)
   Genes: CP102263_1_1334

54. 11-methyl-3-oxo-dodecanoyl-ACP:NADP+ oxidoreductase, EC 1.1.1.100
   H+ + NADPH + 11-methyl-3-oxo-dodecanoyl-ACP <-> NADP + 11-methyl-3-hydroxy-dodecanoyl-ACP  (cytosol)
   Genes: CP102263_1_1334

55. 13-methyl-3-oxo-tetra-decanoyl-ACP:NADP+ oxidoreductase, EC 1.1.1.100
   H+ + NADPH + 13-methyl-3-oxo-tetra-decanoyl-ACP <-> NADP + 13-methyl-3-hydroxy-tetra-decanoyl-ACP  (cytosol)
   Genes: CP102263_1_1334

56. 15-methyl-3-oxo-hexa-decanoyl-ACP:NADP+ oxidoreductase, EC 1.1.1.100
   H+ + NADPH + 15-methyl-3-oxo-hexa-decanoyl-ACP <-> NADP + 15-methyl-3-hydroxy-hexa-decanoyl-ACP  (cytosol)
   Genes: CP102263_1_1334

57. 4-methyl-3-oxo-pentanoyl-ACP:NADP+ oxidoreductase, EC 1.1.1.100
   H+ + NADPH + 4-methyl-3-oxo-pentanoyl-ACP <-> NADP + 4-methyl-3-hydroxy-pentanoyl-ACP  (cytosol)
   Genes: CP102263_1_1334

58. 6-methyl-3-oxo-heptanoyl-ACP:NADP+ oxidoreductase, EC 1.1.1.100
   H+ + NADPH + 6-methyl-3-oxo-heptanoyl-ACP <-> NADP + 6-methyl-3-hydroxy-heptanoyl-ACP  (cytosol)
   Genes: CP102263_1_1334

59. 8-methyl-3-oxo-nonanoyl-ACP:NADP+ oxidoreductase, EC 1.1.1.100
   H+ + NADPH + 8-methyl-3-oxo-nonanoyl-ACP <-> NADP + 8-methyl-3-hydroxy-nonanoyl-ACP  (cytosol)
   Genes: CP102263_1_1334

60. 10-methyl-3-oxo-undecanoyl-ACP:NADP+ oxidoreductase, EC 1.1.1.100
   H+ + NADPH + 10-methyl-3-oxo-undecanoyl-ACP <-> NADP + 10-methyl-3-hydroxy-undecanoyl-ACP  (cytosol)
   Genes: CP102263_1_1334

61. 12-methyl-3-oxo-tridecanoyl-ACP:NADP+ oxidoreductase, EC 1.1.1.100
   H+ + NADPH + 12-methyl-3-oxo-tridecanoyl-ACP <-> NADP + 12-methyl-3-hydroxy-tridecanoyl-ACP  (cytosol)
   Genes: CP102263_1_1334

62. 14-methyl-3-oxo-pentadecanoyl-ACP:NADP+ oxidoreductase, EC 1.1.1.100
   H+ + NADPH + 14-methyl-3-oxo-pentadecanoyl-ACP <-> NADP + 14-methyl-3-hydroxy-pentadecanoyl-ACP  (cytosol)
   Genes: CP102263_1_1334

63. 3-Hydroxyoctodecanoyl-ACP:NADP+ oxidoreductase, EC 1.1.1.100
   H+ + NADPH + 3-Oxooctodecanoyl-ACP <-> NADP + 3-Hydroxyoctodecanoyl-ACP  (cytosol)
   Genes: CP102263_1_1334

64. acyl-[acyl-carrier-protein]:NAD+ oxidoreductase, EC 1.3.1.9
   H+ + NADH + trans-2,3-Dehydroacyl-[acyl-carrier protein] -> NAD + Acyl-[acyl-carrier protein]  (cytosol)

65. Acyl-[acyl-carrier protein]:NADP+ oxidoreductase (A-specific), EC 1.3.1.10, 1.3.1.104, 1.3.1.39
   H+ + NADPH + trans-2,3-Dehydroacyl-[acyl-carrier protein] -> NADP + Acyl-[acyl-carrier protein]  (cytosol)
   Genes: CP102263_1_3252

66. (3R)-3-Hydroxypalmitoyl-[acyl-carrier protein] hydro-lyase, EC 4.2.1.59
   R-3-hydroxypalmitoyl-acyl-carrierprotein- <-> H2O + 2-Hexadecenoyl-[acyl-carrier protein]  (cytosol)
   Genes: CP102263_1_1678

67. rxn07579, EC 1.3.1.9
   H+ + NADH + (2E)-Octadecenoyl-[acp] -> NAD + Stearoyl-[acyl-carrier protein]  (cytosol)

68. RXN-9548, EC 3.1.2.14
   H2O + Stearoyl-[acyl-carrier protein] -> H+ + ACP + ocdca  (cytosol)

69. 3-oxoacyl-[acyl-carrier-protein] reductase (n-C12:1), EC 1.1.1.100
   H+ + NADPH + 3-oxo-cis-dodec-5-enoyl-[acyl-carrier protein] <-> NADP + (R)-3-hydroxy-cis-dodec-5-enoyl-[acyl-carrier protein]  (cytosol)
   Genes: CP102263_1_1334

70. 3-hydroxyacyl-[acyl-carrier-protein] dehydratase (n-C12:1), EC 4.2.1.59
   (R)-3-hydroxy-cis-dodec-5-enoyl-[acyl-carrier protein] -> H2O + trans-3-cis-5-dodecenoyl-[acyl-carrier protein]  (cytosol)
   Genes: CP102263_1_1678

71. enoyl-[acyl-carrier-protein] reductase (NADH) (n-C12:1), EC 1.3.1.9
   H+ + NADH + trans-3-cis-5-dodecenoyl-[acyl-carrier protein] <-> NAD + cis-dodec-5-enoyl-[acyl-carrier protein]  (cytosol)

72. enoyl-[acyl-carrier-protein] reductase (NADPH) (n-C12:1), EC 1.3.1.10, 1.3.1.104, 1.3.1.39
   H+ + NADPH + trans-3-cis-5-dodecenoyl-[acyl-carrier protein] <-> NADP + cis-dodec-5-enoyl-[acyl-carrier protein]  (cytosol)
   Genes: CP102263_1_3252

73. 3-oxoacyl-[acyl-carrier-protein] reductase (n-C14:1), EC 1.1.1.100
   H+ + NADPH + 3-oxo-cis-myristol-7-eoyl-[acyl-carrier protein] <-> NADP + (R)-3-hydroxy-cis-myristol-7-eoyl-[acyl-carrier protein]  (cytosol)
   Genes: CP102263_1_1334

74. 3-hydroxyacyl-[acyl-carrier-protein] dehydratase (n-C14:1), EC 4.2.1.59
   (R)-3-hydroxy-cis-myristol-7-eoyl-[acyl-carrier protein] -> H2O + trans-3-cis-7-myristoleoyl-[acyl-carrier protein]  (cytosol)
   Genes: CP102263_1_1678

75. enoyl-[acyl-carrier-protein] reductase (NADH) (n-C14:1), EC 1.3.1.9
   H+ + NADH + trans-3-cis-7-myristoleoyl-[acyl-carrier protein] <-> NAD + Tetradecenoyl-ACP  (cytosol)

76. enoyl-[acyl-carrier-protein] reductase (NADPH) (n-C14:1), EC 1.3.1.10, 1.3.1.104, 1.3.1.39
   H+ + NADPH + trans-3-cis-7-myristoleoyl-[acyl-carrier protein] <-> NADP + Tetradecenoyl-ACP  (cytosol)
   Genes: CP102263_1_3252

77. 3-oxoacyl-[acyl-carrier-protein] reductase (n-C16:1), EC 1.1.1.100
   H+ + NADPH + 3-oxo-cis-palm-9-eoyl-[acyl-carrier protein] <-> NADP + (R)-3-hydroxy-cis-palm-9-eoyl-[acyl-carrier protein]  (cytosol)
   Genes: CP102263_1_1334

78. 3-hydroxyacyl-[acyl-carrier-protein] dehydratase (n-C16:1), EC 4.2.1.59
   (R)-3-hydroxy-cis-palm-9-eoyl-[acyl-carrier protein] -> H2O + trans-3-cis-9-palmitoleoyl-[acyl-carrier protein]  (cytosol)
   Genes: CP102263_1_1678

79. enoyl-[acyl-carrier-protein] reductase (NADH) (n-C16:1), EC 1.3.1.9
   H+ + NADH + trans-3-cis-9-palmitoleoyl-[acyl-carrier protein] <-> NAD + Hexadecenoyl-ACP  (cytosol)

80. enoyl-[acyl-carrier-protein] reductase (NADPH) (n-C16:1), EC 1.3.1.10, 1.3.1.104, 1.3.1.39
   H+ + NADPH + trans-3-cis-9-palmitoleoyl-[acyl-carrier protein] <-> NADP + Hexadecenoyl-ACP  (cytosol)
   Genes: CP102263_1_3252

81. 3-oxoacyl-[acyl-carrier-protein] reductase (n-C18:0), EC 1.1.1.100
   H+ + NADPH + 3-Oxooctadecanoyl-[acyl-carrier protein] <-> NADP + R-3-Hydroxyoctadecanoyl-acyl-carrierprotein-  (cytosol)
   Genes: CP102263_1_1334

82. 3-hydroxyacyl-[acyl-carrier-protein] dehydratase (n-C18:0), EC 4.2.1.59
   R-3-Hydroxyoctadecanoyl-acyl-carrierprotein- -> H2O + trans-octadec-2-enoyl-[acyl-carrier protein]  (cytosol)
   Genes: CP102263_1_1678

83. 3-oxoacyl-[acyl-carrier-protein] reductase (n-C18:1), EC 1.1.1.100
   H+ + NADPH + 3-oxo-cis-vacc-11-enoyl-[acyl-carrier protein] <-> NADP + (R)-3-hydroxy-cis-vacc-11-enoyl-[acyl-carrier protein]  (cytosol)
   Genes: CP102263_1_1334

84. 3-hydroxyacyl-[acyl-carrier-protein] dehydratase (n-C18:1), EC 4.2.1.59
   (R)-3-hydroxy-cis-vacc-11-enoyl-[acyl-carrier protein] -> H2O + trans-3-cis-11-vacceoyl-[acyl-carrier protein]  (cytosol)
   Genes: CP102263_1_1678

85. enoyl-[acyl-carrier-protein] reductase (NADH) (n-C18:1), EC 1.3.1.9
   H+ + NADH + trans-3-cis-11-vacceoyl-[acyl-carrier protein] <-> NAD + Octadecenoyl-ACP  (cytosol)

86. enoyl-[acyl-carrier-protein] reductase (NADPH) (n-C18:1), EC 1.3.1.10, 1.3.1.104, 1.3.1.39
   H+ + NADPH + trans-3-cis-11-vacceoyl-[acyl-carrier protein] <-> NADP + Octadecenoyl-ACP  (cytosol)
   Genes: CP102263_1_3252

87. fatty-acyl-ACP hydrolase, EC 3.1.2.14
   H2O + Octadecanoyl-ACP -> H+ + ACP + ocdca  (cytosol)

Subsystem: anteiso-branched-chain fatty acid biosynthesis